SRR9220611.asm1 (Gibbons-Lab/2021_microbiome_course_data): Murein Biosynthesis
Organism: an organism or community that the file does not name
15 reactions and 19 genes.
The model file names no subsystems; reactions are grouped by the subsystem or pathway that their identifiers have in BiGG, VMH, KEGG or MetaCyc, so a group may be only a fragment of its pathway.

reaction | equation | compartment | EC | gene rule | PMID
MPTG: Murein polymerizing transglycosylase | 2 Undecaprenyl-diphospho-N-acetylmuramoyl-(N-acetylglucosamine)-L-ala-D-glu-meso-2,6-diaminopimeloyl-D-ala-D-ala [cytosol] -> 2 H+ [cytosol] + Two linked disacharide pentapeptide murein units (uncrosslinked, middle of chain) [periplasm] + 2 Undecaprenyl diphosphate [cytosol] | several | - | k141_22_143 or k141_79_258 or k141_79_321 or k141_94_72 or (k141_22_143 and k141_81_42) or (k141_79_321 and k141_81_42) or (k141_81_42 and k141_94_72) or (k141_0_59 and k141_79_263 and k141_81_42) or (k141_22_143 and k141_79_263 and k141_81_42) or (k141_79_263 and k141_79_321 and k141_81_42) or (k141_79_263 and k141_81_42 and k141_94_72) | -
MCTP1App: Murein crosslinking transpeptidase 1A:(A2pm->D-ala) (periplasm) | Two linked disacharide pentapeptide murein units (uncrosslinked, middle of chain) -> D-Alanine + Two disacharide linked murein units, pentapeptide crosslinked tetrapeptide (A2pm->D-ala) (middle of chain) | periplasm | - | k141_14_16 or k141_22_143 or k141_79_258 or k141_79_321 or (k141_14_16 and k141_22_143 and k141_79_258) or (k141_14_16 and k141_79_258 and k141_79_321) | -
MDDCP1pp: Murein D,D-carboxypeptidase (murein5px4p) (periplasm) | H2O + Two disacharide linked murein units, pentapeptide crosslinked tetrapeptide (A2pm->D-ala) (middle of chain) -> D-Alanine + Two disacharide linked murein units, tetrapeptide corsslinked tetrapeptide (A2pm->D-ala) (middle of chain) | periplasm | 3.4.16.4 | k141_0_85 or k141_105_31 or k141_108_121 or k141_14_19 or k141_23_48 or k141_59_232 | -
MLDCP1App: Murein L,D-carboxypeptidase (murein5px4p) (periplasm) | H2O + Two disacharide linked murein units, pentapeptide crosslinked tetrapeptide (A2pm->D-ala) (middle of chain) -> D-Alanyl-D-alanine + Two disacharide linked murein units, tripeptide crosslinked tetrapeptide (A2pm->D-ala) (middle of chain) | periplasm | 3.4.17.13 | k141_23_73 or k141_29_292 or k141_59_239 or k141_81_87 or k141_88_58 | -
MCTP1Bpp: Murein crosslinking transpeptidase 1B:(A2pm->A2pm) (periplasm) | Two linked disacharide pentapeptide murein units (uncrosslinked, middle of chain) -> D-Alanyl-D-alanine + Two disacharide linked murein units, pentapeptide corsslinked tripeptide (A2pm->A2pm) (middle of chain) | periplasm | - | k141_14_16 or k141_22_143 or k141_29_292 or k141_79_321 or k141_88_58 | -
MLDCP3App: Murein L,D-carboxypeptidase (murein5px3p) (periplasm) | H2O + Two disacharide linked murein units, pentapeptide corsslinked tripeptide (A2pm->A2pm) (middle of chain) -> D-Alanyl-D-alanine + Two disacharide linked murein units, tripeptide crosslinked tripeptide (A2pm->A2pm) (middle of chain) | periplasm | 3.4.17.13 | k141_23_73 or k141_29_292 or k141_59_239 or k141_81_87 or k141_88_58 | -
MDDCP3pp: Murein D,D-carboxypeptidase (murein5p5p) (periplasm) | H2O + Two linked disacharide pentapeptide murein units (uncrosslinked, middle of chain) -> D-Alanine + Two linked disacharide pentapeptide and tetrapeptide murein units (uncrosslinked, middle of chain) | periplasm | 3.4.16.4 | k141_0_85 or k141_105_31 or k141_108_121 or k141_14_19 or k141_23_48 or k141_59_232 | -
MDDCP4pp: Murein D,D-carboxypeptidase (murein5p4p) (periplasm) | H2O + Two linked disacharide pentapeptide and tetrapeptide murein units (uncrosslinked, middle of chain) -> D-Alanine + Two linked disacharide tetrapeptide murein units (uncrosslinked, middle of chain) | periplasm | 3.4.16.4 | k141_0_85 or k141_105_31 or k141_108_121 or k141_14_19 or k141_23_48 or k141_59_232 | -
MLDCP1Bpp: Murein L,D-carboxypeptidase (murein4p4p) (periplasm) | H2O + Two linked disacharide tetrapeptide murein units (uncrosslinked, middle of chain) -> D-Alanine + Two linked disacharide tetrapeptide and tripeptide murein units (uncrosslinked, middle of chain) | periplasm | 3.4.17.13 | k141_23_73 or k141_29_292 or k141_59_239 or k141_81_87 or k141_88_58 | -
MLDCP2Bpp: Murein L,D-carboxypeptidase (murein4p3p) (periplasm) | H2O + Two linked disacharide tetrapeptide and tripeptide murein units (uncrosslinked, middle of chain) -> D-Alanine + Two linked disacharide tripeptide murein units (uncrosslinked, middle of chain) | periplasm | 3.4.17.13 | k141_23_73 or k141_29_292 or k141_59_239 or k141_81_87 or k141_88_58 | -
MLDCP2App: Murein L,D-carboxypeptidase (murein5p5p) (periplasm) | H2O + Two linked disacharide pentapeptide murein units (uncrosslinked, middle of chain) -> D-Alanyl-D-alanine + Two linked disacharide pentapeptide and tripeptide murein units (uncrosslinked, middle of chain) | periplasm | 3.4.17.13 | k141_23_73 or k141_29_292 or k141_59_239 or k141_81_87 or k141_88_58 | -
MDDCP5pp: Murein D,D-carboxypeptidase (murein5p3p) (periplasm) | H2O + Two linked disacharide pentapeptide and tripeptide murein units (uncrosslinked, middle of chain) -> D-Alanine + Two linked disacharide tetrapeptide and tripeptide murein units (uncrosslinked, middle of chain) | periplasm | 3.4.16.4 | k141_0_85 or k141_105_31 or k141_108_121 or k141_14_19 or k141_23_48 or k141_59_232 | -
MPTG2: Murein polymerizing transglycosylase 2 (three linked units) | Two linked disacharide pentapeptide murein units (uncrosslinked, middle of chain) [periplasm] + Undecaprenyl-diphospho-N-acetylmuramoyl-(N-acetylglucosamine)-L-ala-D-glu-meso-2,6-diaminopimeloyl-D-ala-D-ala [cytosol] -> H+ [cytosol] + Three linked disacharide pentapeptide murein units (uncrosslinked, middle of chain) [periplasm] + Undecaprenyl diphosphate [cytosol] | several | - | k141_22_143 or k141_79_321 or k141_94_72 or (k141_22_143 and k141_81_42) or (k141_79_321 and k141_81_42) or (k141_81_42 and k141_94_72) or (k141_0_59 and k141_79_263 and k141_81_42) or (k141_22_143 and k141_79_263 and k141_81_42) or (k141_79_263 and k141_79_321 and k141_81_42) or (k141_79_263 and k141_81_42 and k141_94_72) | -
MCTP2App: Murein crosslinking transpeptidase 1A:(A2pm->D-ala) (periplasm) | Three linked disacharide pentapeptide murein units (uncrosslinked, middle of chain) -> 2 D-Alanine + Three disacharide linked murein units (pentapeptide crosslinked tetrapeptide (A2pm->D-ala) tetrapeptide corsslinked tetrapeptide (A2pm->D-ala)) (middle of chain) | periplasm | - | k141_14_16 or k141_22_143 or k141_79_258 or k141_79_321 or (k141_14_16 and k141_22_143 and k141_79_258) or (k141_14_16 and k141_79_258 and k141_79_321) | -
MDDCP2pp: Murein D,D-carboxypeptidase (murein5px4px4p) (periplasm) | H2O + Three disacharide linked murein units (pentapeptide crosslinked tetrapeptide (A2pm->D-ala) tetrapeptide corsslinked tetrapeptide (A2pm->D-ala)) (middle of chain) -> D-Alanine + Three disacharide linked murein units (tetrapeptide crosslinked tetrapeptide (A2pm->D-ala) & tetrapeptide corsslinked tetrapeptide (A2pm->D-ala)) (middle of chain) | periplasm | 3.4.16.4 | k141_0_85 or k141_105_31 or k141_108_121 or k141_14_19 or k141_23_48 or k141_59_232 | -